Exopolysaccharide biosynthesis - Rhizobium sp. N731
KEGG pathway rhx00543
Organism: Rhizobium sp. N731 (Prokaryotes > Bacteria > Alphaproteobacteria > Rhizobium)
Projected from a reference pathway through KEGG orthologs, so not all of it need apply to this organism.
Class: Metabolism > Glycan biosynthesis and metabolism

[Genes]
cysE-1 (AMK02_CH01968): serine O-acetyltransferase 1 [K00640; EC 2.3.1.30]
cysE-2 (AMK02_CH03743): serine O-acetyltransferase 2 [K00640; EC 2.3.1.30]
AMK02_CH04176: glycosyltransferase family 1 protein [K13657; EC 2.4.1.252]
exoY (AMK02_CH03469): exopolysaccharide production protein ExoY [K16566]
exoZ (AMK02_CH00230): exopolysaccharide production protein ExoZ [K16568]
pss-1 (AMK02_CH03410): exopolysaccharide production protein Pss 1 [K25902]
AMK02_CH03316: oligosaccharide biosynthesis Alg14-like protein [K25903]
AMK02_CH03317: glycosyltransferase family 28 protein [K25904]
AMK02_CH03313: glycosyltransferase family 2 protein [K25905]
AMK02_CH03305: glycosyltransferase family 1 protein [K25906; EC 2.4.1.-]
AMK02_CH03312: glycosyltransferase family 2 protein [K25907]
AMK02_CH03311: glycosyltransferase family 2 protein [K25908]
AMK02_CH03310: hypothetical protein [K25911]
AMK02_CH03306: O-acetyltransferase LpxA-like protein [K25912]
AMK02_CH03307: polysaccharide pyruvyl transferase protein [K21154; EC 2.5.1.98]
AMK02_CH03309: polysaccharide pyruvyl transferase protein [K25913]
